iTgon (maureencarey/paradigm): genome-scale metabolic model of an organism or community that the file does not name
File final_TgondiiRH.xml in the GitHub repository maureencarey/paradigm.

The model has 500 reactions, 462 metabolites and 0 genes. Metabolites by compartment: cytoplasm 333, mitochondrion 66, extracellular 63.
The model file names no subsystems; reactions are grouped by the subsystem or pathway that their identifiers have in BiGG, VMH, KEGG or MetaCyc, so a group may be only a fragment of its pathway.

Subsystems (reactions, genes):
- Exchange and demand reactions: 70, 0
- Transport, extracellular: 42, 0
- Transport, Mitochondrial: 25, 0
- Reactions with no subsystem: 23, 0
- Membrane Lipid Metabolism: 19, 0
- Citric Acid Cycle: 17, 0
- Oxidative Phosphorylation: 15, 0
- Transport: 14, 0
- Fatty acid oxidation: 13, 0
- Cofactor and Prosthetic Group Biosynthesis: 12, 0
- Alternate Carbon Metabolism: 12, 0
- Peptide metabolism: 11, 0
- Glycolysis / Gluconeogenesis: 11, 0
- Membrane Metabolism: 10, 0
- Pentose phosphate pathway: 8, 0
- Carnitine shuttle: 7, 0
- Arginine and proline metabolism: 6, 0
- Glycerophospholipid metabolism: 6, 0
- Alanine and Aspartate Metabolism: 6, 0
- Transport, mitochondria: 6, 0
- Fatty acid synthesis: 6, 0
- Glutamate metabolism: 5, 0
- Nucleotide Salvage Pathway: 5, 0
- Fatty Acid Metabolism: 5, 0
- Pyruvate metabolism: 5, 0
- R Group Synthesis: 5, 0
- Cysteine Metabolism: 4, 0
- Wood Ljungadhl Pathway: 4, 0
- Folate Metabolism: 4, 0
- ROS Detoxification: 4, 0
- Urea cycle/amino group metabolism: 4, 0
- Glyoxylate Metabolism: 4, 0
- Central Metabolism: 4, 0
- Nucleotides: 3, 0
- Glycine, serine and threonine metabolism: 3, 0
- Energy Metabolism: 3, 0
- Lysine metabolism: 3, 0
- TCA cycle: 3, 0
- Sphingolipid metabolism: 3, 0
- Anaplerotic Reactions: 3, 0
- Fatty acid activation: 3, 0
- Fatty Acid Degradation: 3, 0
- Respiratory chain: 3, 0
- Histidine metabolism: 3, 0
- Membrane bioenergetics: 2, 0
- Fructose and mannose metabolism: 2, 0
- UREA CYCLE: 2, 0
- Butanoate metabolism: 2, 0
- Vitamin B6 metabolism: 2, 0
- Glycine and Serine Metabolism: 2, 0
- Amino acid metabolism: Alanine, Aspartate and Glutamate metabolism: 2, 0
- Transport of unknown mechanism: 2, 0
- Carbon fixation: 2, 0
- Amino Acid Metabolism: 2, 0
- Calvin cycle/Pentose phosphate pathway: 2, 0
- Methylglyoxal Metabolism: 2, 0
- Glucan Metabolism: 2, 0
- Glyoxylate and dicarboxylate metabolism: 2, 0
- Vitamins & Cofactor Biosynthesis: 2, 0
- Fatty acid elongation in mitochondria: 2, 0
- Taurine and hypotaurine metabolism: 2, 0
- CoA Catabolism: 2, 0
- Methionine Metabolism: 2, 0
- Intracellular demand: 1, 0
- Nitrogen metabolism: 1, 0
- Transport, cytosol: 1, 0
- Citrate cycle (TCA cycle): 1, 0
- Purine catabolism: 1, 0
- Oxidoreduction of electron transfer metabolites: 1, 0
- Glycine, serine, alanine, and threonine metabolism: 1, 0
- Pantothenate and CoA biosynthesis: 1, 0
- Methionine and cysteine metabolism: 1, 0
- Pyridoxine Metabolism: 1, 0
- Glyoxylate metabolism;Pyruvate metabolism: 1, 0
- Transport, Inner Membrane: 1, 0
- Triacylglycerol Synthesis: 1, 0
- Pyruvate metabolism;CO2 fixation: 1, 0
- Phosphate and sulfur: 1, 0
- Pyruvate Met: 1, 0
- Purine metabolism: 1, 0
- Amino acid metabolism: Cysteine and Methionine metabolism: 1, 0
- Purine and Pyrimidine Biosynthesis: 1, 0
- Translation: 1, 0
- Glyoxylate cycle; TCA cycle; Dicarboxylate metabolism: 1, 0
- Cofactor and Prosthetic Group Metabolism: 1, 0
- Phosphoglycerolipid metabolism: 1, 0
- Glycerolipid metabolism: 1, 0
- Photosynthesis/respiration: 1, 0
- Cofactor biosynthesis: Regeneration: 1, 0
- Lipid Metabolism: 1, 0
- NAD Metabolism: 1, 0
- Inositol phosphate metabolism: 1, 0
- Fatty acid elongation: 1, 0
- Alanine and aspartate metabolism;Nitrogen metabolism: 1, 0
- Cell Envelope Biosynthesis: 1, 0
- Nitrogen metabolism;Histidine metabolism: 1, 0
- beta-Alanine metabolism: 1, 0
- Sulfur metabolism: 1, 0
- Vitamins and Cofactor Biosynthesis: 1, 0
- Riboflavin metabolism: 1, 0

Biomass reaction generic_biomass: 0.1364 L_Alanine + 0.1349 L_Arginine + 0.6245 L_Asparagine + 0.2994 L_Aspartate + 60.01 ATP + 0.0674 L_Cysteine + 0.1353 L_Glutamine + 0.3505 L_Glutamate + 0.1827 Glycine + 0.1063 L_Histidine + 0.3566 L_Isoleucine + 0.3405 L_Leucine + 0.5124 L_Lysine + 0.1019 L_Methionine + 0.1823 L_Phenylalanine + 0.1085 L_Proline + 0.3055 L_Serine + 0.2045 L_Threonine + 0.02095 L_Tryptophan + 0.1379 L_Tyrosine + 0.203 L_Valine => 59.81 ADP + biomass + 59.81 H+ + 59.806 Phosphate

Biomass reaction protein aggregate reaction for biomass: 0.1364 L Alanyl tRNA Ala + 0.1349 argtrna + 0.6245 asntrna + 0.2994 asptrna + 0.0674 L Cysteinyl tRNA Cys + 0.1 N Formylmethionyl tRNA + 0.1353 glntrna + 0.3505 L Glutamyl tRNA Glu + 0.1827 glytrna + 0.1063 L Histidyl tRNA His + 0.3566 L Isoleucyl tRNA Ile + 0.3405 L Leucyl tRNA Leu + 0.5124 lystrna + 0.1019 L Methionyl tRNA Met + 0.1823 phetrna + 0.1085 protrna + 0.3055 L Seryl tRNA Ser + 0.2045 L Threonyl tRNA Thr + 0.02095 trptrna + 0.1379 L Tyrosyl tRNA Tyr + 0.203 L Valyl tRNA Val => protein